EMBL GEMs Proteus mirabilis HI4320: Pyruvate metabolism
Organism: Proteus mirabilis HI4320
12 reactions and 19 genes.
The model file names no subsystems; reactions are grouped by the subsystem or pathway that their identifiers have in BiGG, VMH, KEGG or MetaCyc, so a group may be only a fragment of its pathway.

reaction | equation | compartment | EC | gene rule | PMID
Acetate kinase | Acetate + ATP ⇌ Acetyl phosphate + ADP | cytosol | 2.7.2.15 | ackA [WP_004243716_1] or purT [WP_012368277_1] | -
Phosphotransacetylase | Acetyl-CoA + Phosphate ⇌ Acetyl phosphate + CoA | cytosol | 2.3.1.8 | pta [WP_004248391_1] | -
Acetyl-CoA synthetase | Acetate + ATP + CoA → Acetyl-CoA + AMP + Diphosphate | cytosol | 6.2.1.1 | acs [WP_004249862_1] | -
Acetaldehyde dehydrogenase (acetylating) | Acetaldehyde + CoA + NAD+ ⇌ Acetyl-CoA + H+ + NADH | cytosol | 1.2.1.10 | adhE [WP_004243246_1] or PMI_RS13400 [WP_004249183_1] | -
Acetaldehyde dehydrogenase | Acetyl-CoA + 2 H+ + 2 NADH → CoA + Ethanol + 2 NAD+ | cytosol | - | adhE [WP_004243246_1] | -
Alcohol dehydrogenase (ethanol) | Ethanol + NAD+ ⇌ Acetaldehyde + H+ + NADH | cytosol | 1.1.1.71 | adhE [WP_004243246_1] or PMI_RS02220 [WP_012367592_1] or PMI_RS13390 [WP_012368485_1] | -
(S)-Malate:(acceptor) oxidoreductase | FAD + L-Malate → FADH2 + Oxaloacetate | cytosol | 1.1.5.4 | mqo [WP_012368161_1] | -
Oxaloacetate decarboxylase | H+ + Oxaloacetate → CO2 + Pyruvate | cytosol | 4.1.1.3 | PMI_RS13610 [WP_004245923_1] | -
D-lactate dehydrogenase | D-Lactate + NAD+ ⇌ H+ + NADH + Pyruvate | cytosol | 1.1.1.28 | dld [WP_004247070_1] or PMI_RS05700 [WP_012367888_1] | -
Pyruvate formate lyase | CoA + Pyruvate → Acetyl-CoA + Formate | cytosol | 2.3.1.54 | pflB [WP_004244576_1] or grcA [WP_004248459_1] or (pflA [WP_004244575_1] and pflB [WP_004244576_1]) or (pflA [WP_004244575_1] and grcA [WP_004248459_1]) or (cutD [WP_004249185_1] and cutC [WP_012368484_1]) or (pflA [WP_004244575_1] and pflB [WP_004244576_1] and grcA [WP_004248459_1]) | -
Pyruvate decarboxylase | H+ + Pyruvate → Acetaldehyde + CO2 | cytosol | 4.1.1.1 | PMI_RS01075 [WP_012367512_1] or PMI_RS04150 [WP_012367760_1] | -
D-Lactaldehyde NAD+ oxidoreductase (glutathione-formylating) | Reduced glutathione + D-Lactaldehyde + NAD+ ⇌ H+ + (R)-S-Lactoylglutathione + NADH | cytosol | - | PMI_RS02220 [WP_012367592_1] | -

Genes: adhE, PMI_RS13400, ackA, purT, acs, PMI_RS02220, PMI_RS13390, mqo, dld, PMI_RS05700, PMI_RS13610, pflB, grcA, pflA, cutD, cutC, pta, PMI_RS01075, PMI_RS04150